# Cardiolipin Biosynthesis CL(10:0/10:0/i-20:0/24:0) (SMP0597678)

Organism: Rattus norvegicus
Category: Metabolite Pathway / Metabolic
Propagated by homology from SMP0175845

## Description
Cardiolipin (CL) is an important component of the inner mitochondrial membrane where it constitutes about 20% of the total lipid composition. It is essential for the optimal function of numerous enzymes that are involved in mitochondrial energy metabolism (Wikipedia). Cardiolipin biosynthesis occurs mainly in the mitochondria, but there also exists an alternative synthesis route for CDP-diacylglycerol that takes place in the endoplasmic reticulum. This second route may supplement this pathway. All membrane-localized enzymes are coloured dark green in the image. First, dihydroxyacetone phosphate (or glycerone phosphate) from glycolysis is used by the cytosolic enzyme glycerol-3-phosphate dehydrogenase [NAD(+)] to synthesize sn-glycerol 3-phosphate. Second, the mitochondrial outer membrane enzyme glycerol-3-phosphate acyltransferase esterifies an acyl-group to the sn-1 position of sn-glycerol 3-phosphate to form 1-acyl-sn-glycerol 3-phosphate (lysophosphatidic acid or LPA). Third, the enzyme 1-acyl-sn-glycerol-3-phosphate acyltransferase converts LPA into phosphatidic acid (PA or 1,2-diacyl-sn-glycerol 3-phosphate) by esterifying an acyl-group to the sn-2 position of the glycerol backbone. PA is then transferred to the inner mitochondrial membrane to continue cardiolipin synthesis. Fourth, magnesium-dependent phosphatidate cytidylyltransferase catalyzes the conversion of PA into CDP-diacylglycerol. Fifth, CDP-diacylglycerol--glycerol-3-phosphate 3-phosphatidyltransferase synthesizes phosphatidylglycerophosphate (PGP). Sixth, phosphatidylglycerophosphatase and protein-tyrosine phosphatase dephosphorylates PGP to form phosphatidylglycerol (PG). Last, cardiolipin synthase catalyzes the synthesis of cardiolipin by transferring a phosphatidyl group from a second CDP-diacylglycerol to PG. It requires a divalent metal cation cofactor.

## References
PMID 15057822, PMID 22673903, PMID 15489334, PMID 15632090